One subsystem of SRR9275404.asm1 (Gibbons-Lab/2021_microbiome_course_data), a genome-scale metabolic model of an organism or community that the file does not name: 4 reactions and 2 genes.
The model file names no subsystems; reactions are grouped by the subsystem or pathway that their identifiers have in BiGG, VMH, KEGG or MetaCyc, so a group may be only a fragment of its pathway.

- GDP-D-mannose + H2O + 2 Nicotinamide adenine dinucleotide => GDP D mannuronate + 3 H+ + 2 Nicotinamide adenine dinucleotide - reduced in the cytosol. GDP mannose 6 dehydrogenase, encoded by k141_27_13.
- 5 GDP D mannuronate [cytosol] + H2O [cytosol] => 5 GDP [cytosol] + 5 H+ [periplasm] + Prealginate KT2440 beta 1 4 linked copolymers of beta D mannuronic acid 5 units [periplasm]. Prealginate biosynthesis from KT2440, no gene assigned.
- 5 Acetyl-CoA [cytosol] + Prealginate KT2440 beta 1 4 linked copolymers of beta D mannuronic acid 5 units [periplasm] => Alginate 5 units of D mannuronate completelly acetylated [periplasm] + 5 Coenzyme A [cytosol]. O Acetylation of Alginate  5 units   acetyl coa dependent, encoded by k141_121_4.
- Alginate 5 units of D mannuronate completelly acetylated [periplasm] => Alginate 5 units of D mannuronate completelly acetylated [extracellular space]. Alginate secretion  AlgE dependent, no gene assigned.

Genes: k141_121_4, k141_27_13

Subsystem: Alginate biosynthesis